Exchange and demand reactions in Escherichia coli str. K-12 substr. MG1655
Subsystem of Ec_iAF1260 (sousamd/optimModels), a genome-scale metabolic model of Escherichia coli str. K-12 substr. MG1655. It holds 304 reactions.

Boundary reactions, cytosol, leaves the system: 4 Hydroxy benzyl alcohol; 5 deoxyribose; Aminoacetaldehyde; 4 hydroxy 5 methyl 3 2H furanone; Oxamate.

Boundary reactions, extra_organism, leaves the system: R Propane 1 2 diol; S Propane 1 2 diol; 1 4 alpha D glucan; 1 5 Diaminopentane; 2 3 Cyclic AMP; 2 3 Cyclic CMP; 2 3 Cyclic GMP; 2 3 Cyclic UMP; 2 3 diaminopropionate; meso 2 6 Diaminoheptanedioate; 2 Dehydro 3 deoxy D gluconate; 3 4 Dihydroxyphenylacetaldehyde; 3 AMP; 3 cmp; 3 GMP; 3 hydroxycinnamic acid; 3 3 hydroxy phenyl propionate; 3 UMP; 4 Aminobutanoate; 4 Hydroxyphenylacetaldehyde; 5 Dehydro D gluconate; L alanine D glutamate meso 2 6 diaminoheptanedioate D alanine; L alanine D glutamate meso 2 6 diaminoheptanedioate; Acetate; Acetoacetate; Acetaldehyde; N Acetyl D galactosamine 1 phosphate; N Acetyl D galactosamine; N Acetyl D glucosamine 1 phosphate; N Acetyl D glucosamine; N Acetyl D mannosamine; N Acetylmuramate; N Acetylneuraminate; 4 Amino 4 deoxy L arabinose modified core oligosaccharide lipid A; O Acetyl L serine; Adenine; Adenosine; Adenosylcobalamin; silver; Agmatine; 2 Oxoglutarate; beta Alanine; D Alanine; L Alanine; D Alanyl D alanine; D Allose; Allantoin; AMP; N Acetyl D glucosamine anhydrous N Acetylmuramic acid; L Arabinose; aerobactin minus Fe3; Aerobactin; L Arginine; L Ascorbate; L Asparagine; arsenite; L Aspartate; Butyrate n C40; butanesulfonate; Cobinamide; Cadmium; Cys Gly; Choline; Citrate; CMP; core oligosaccharide lipid A; coprogen; coprogen unloaded no Fe III; L Carnitine; Cytosine; Cu; Hydrogen cyanide CHN; Cyanate CNO; D Cysteine; L Cysteine; Cytidine; Deoxyadenosine; dAMP; Decanoate n C100; dCMP; Deoxycytidine; Dodecanoate n C120; dGMP; Deoxyguanosine; Dihydroxyacetone; dIMP; Deoxyinosine; Dimethyl sulfide; Dimethyl sulfoxide; Dopamine; dTMP; dUMP; Deoxyuridine; enterobacterial common antigen x4 core oligosaccharide lipid A; phosphoethanolamine KDO 2 lipid A; Enterochelin; Ethanolamine; ethanesulfonate; Ethanol; D Fructose 6 phosphate; Formaldehyde; Fe III dicitrate; ferric 2 3 dihydroxybenzoylserine; Fe III hydroxamate; Fe III hydoxamate unloaded; Ferrichrome; Ferrichrome minus Fe III; Fe enterobactin; ferroxamine; ferroxamine minus Fe 3; Formate; D Fructose; fructoselysine; D Fructuronate; L Fucose; Fumarate; D Glucose 1 phosphate; sn Glycero 3 phosphocholine; sn Glycero 3 phosphoethanolamine; Glycerophosphoglycerol; sn Glycero 3 phospho 1 inositol; Glycerophosphoserine; D Glucose 6 phosphate; alpha D Galactose 1 phosphate; beta D Galactose; D Galactose; D Galactarate; D Galactonate; L Galactonate; Galactitol; D Galacturonate; D Glucosamine 6 phosphate; D Glucosamine; gamma butyrobetaine; GDP; D Gluconate; D Glucarate; D Glucuronate 1 phosphate; D Glucuronate; L Glutamine; L Glutamate; Glycine; D Glyceraldehyde; Glycine betaine; Glycerol 2 phosphate; Glycerol 3 phosphate; R Glycerate; Glycerol; Glycolate; GMP.

Boundary reactions, extra_organism, leaves the system: Guanosine; Oxidized glutathione; Reduced glutathione; GTP; Guanine; H2; Hydrogen peroxide; Hydrogen sulfide; hepta acylated core oligosaccharide lipid A E coli; hepta acylated KDO 2 lipid A; Hexadecanoate n C160; Hexadecenoate n C161; Hg2; L Histidine; L Homoserine; Hexanoate n C60; Hypoxanthine; L Idonate; L Isoleucine; IMP; Indole; myo Inositol; Inosine; Isethionic acid; KDO 2 lipid IV A; D Lactate; L Lactate; Lactose; L Leucine; cold adapted KDO 2 lipid A; KDO 2 lipid A; L Lysine; L Lyxose; D Malate; L Malate; Maltose; Maltohexaose; Maltopentaose; Maltotriose; Maltotetraose; D Mannose 6 phosphate; D Mannose; 2 alpha D Mannosyl D glycerate; Melibiose; D Methionine; L Methionine; L methionine R sulfoxide; L Methionine Sulfoxide; myo Inositol hexakisphosphate; S Methyl L methionine; D Mannitol; methanesulfonate; Nitrous oxide; Nicotinate; nickel; NMN; Nitrite; Nitrate; Nitric oxide NO; O16 antigen x4 core oligosaccharide lipid A; Superoxide anion; octadecanoate n C180; octadecenoate n C181; octanoate n C80; Ornithine; Orotate; Phenylacetaldehyde; Phenethylamine; L Phenylalanine; Protoheme; R Pantothenate; Propionate n C30; Propanal; Phenylpropanoate; Phosphonate; L Proline; L Prolinylglycine; psicoselysine; O Phospho L serine; Putrescine; Pyruvate; alpha D Ribose 5 phosphate; D Ribose; L Rhamnose; D Sorbitol; D Serine; L Serine; Shikimate; sulfur dioxide; Sulfite; Spermidine; Succinate; Sucrose; sulfoacetate; L tartrate; Taurine; Thiocyanate CNS; Thiamin; L Threonine; L Threonine O 3 phosphate; Thymine; Thymidine; trimethylamine; Trimethylamine N oxide; Trehalose; L Tryptophan; Thiosulfate; tetradecanoate n C140; tetradecenoate n C141; Tyramine; L Tyrosine; Phosphotyrosine; UDP N acetyl D glucosamine; UDP N acetyl D galactosamine; UDPglucose; UDPgalactose; UDP D glucuronate; UMP; Uracil; Urea; Uridine; L Valine; Xanthine; Xanthosine 5 phosphate; Xanthosine; D Xylose; L Xylulose.

Boundary reactions, extra_organism, both ways: Calcium; Cob I alamin; Chloride; CO2; Co2; Cu2; Fe2; Fe3; D Glucose; H2O; H; potassium; magnesium; Mn2; Molybdate; Sodium; Ammonium; O2; Phosphate; Sulfate; tungstate; Zinc.